Path2Models BMID000000142236: Histidine metabolism
Organism: Listeria monocytogenes serotype 7 str. SLCC2482
10 reactions and 11 genes.
The model assigns no subsystems; reactions are grouped by the KEGG pathway of their KEGG reaction, so a group may be only a fragment of its pathway. Arrows are two-way because the pipeline did not curate directions.

- ATP + 5-phosphoribosyl diphosphate ⇌ diphosphate(3-) + 1-(5-phospho-D-ribosyl)-ATP in the intracellular. 1-(5-phospho-D-ribosyl)-ATP:diphosphate phospho-alpha-D-ribosyl-transferase (EC 2.4.2.17), encoded by LMOSLCC2482_0570 or LMOSLCC2482_0571. KEGG R01071.
- H(+) + diphosphate(3-) + 1-(5-phosphoribosyl)-5'-AMP ⇌ 1-(5-phospho-D-ribosyl)-ATP + H2O in the intracellular. Phosphoribosyl-ATP pyrophosphohydrolase (EC 3.6.1.31), encoded by LMOSLCC2482_0563. KEGG R04035.
- 3-(imidazol-4-yl)-2-oxopropyl phosphate(2-) + L-glutamate ⇌ L-histidinol phosphate(1-) + 2-oxoglutarate in the intracellular. 5-Amino-2-oxopentanoate:2-oxoglutarate aminotransferase (EC 2.6.1.9), encoded by LMOSLCC2482_1986. KEGG R03243.
- L-histidinol(1+) + phosphate ⇌ L-histidinol phosphate(1-) + H2O in the intracellular. L-Histidinol-phosphate phosphohydrolase (EC 3.1.3.15), encoded by LMOSLCC2482_0572. KEGG R03013.
- 3-(imidazol-4-yl)-2-oxopropyl phosphate(2-) + H2O ⇌ D-erythro-1-(imidazol-4-yl)glycerol 3-phosphate(2-) in the intracellular. D-erythro-1-(Imidazol-4-yl)glycerol 3-phosphate hydro-lyase (EC 4.2.1.19), encoded by LMOSLCC2482_0568. KEGG R03457.
- H(+) + D-erythro-1-(imidazol-4-yl)glycerol 3-phosphate(2-) + 5-amino-1-(5-phospho-D-ribosyl)imidazole-4-carboxamide(2-) + L-glutamate ⇌ 5-[(5-phospho-1-deoxy-D-ribulos-1-ylimino)methylamino]-1-(5-phospho-D-ribosyl)imidazole-4-carboxamide + L-glutamine zwitterion in the intracellular. R04558 (EC 2.4.2.-, 4.1.3.-), encoded by LMOSLCC2482_0565 or LMOSLCC2482_0567. KEGG R04558.
- 1-(5-phospho-D-ribosyl)-5-[(5-phospho-D-ribosylamino)methylideneamino]imidazole-4-carboxamide(4-) ⇌ 5-[(5-phospho-1-deoxy-D-ribulos-1-ylimino)methylamino]-1-(5-phospho-D-ribosyl)imidazole-4-carboxamide in the intracellular. N-(5'-Phospho-D-ribosylformimino)-5-amino-1- (5''-phospho-D-ribosyl)-4-imidazolecarboxamide ketol-isomerase (EC 5.3.1.16), encoded by LMOSLCC2482_0566. KEGG R04640.
- 1-(5-phospho-D-ribosyl)-5-[(5-phospho-D-ribosylamino)methylideneamino]imidazole-4-carboxamide(4-) ⇌ 1-(5-phosphoribosyl)-5'-AMP + H2O in the intracellular. 1-(5-phospho-D-ribosyl)-AMP 1,6-hydrolase (EC 3.5.4.19), encoded by LMOSLCC2482_0564. KEGG R04037.
- H2O + L-histidinal + NAD(+) ⇌ 2 H(+) + NADH(2-) + L-histidine zwitterion in the intracellular. L-histidinal:NAD+ oxidoreductase (EC 1.1.1.23), encoded by LMOSLCC2482_0569. KEGG R01163.
- H(+) + NADH(2-) + L-histidinal ⇌ L-histidinol(1+) + NAD(+) in the intracellular. L-Histidinol:NAD+ oxidoreductase (EC 1.1.1.23), encoded by LMOSLCC2482_0569. KEGG R03012.

Genes: LMOSLCC2482_0570, LMOSLCC2482_0571, LMOSLCC2482_0569, LMOSLCC2482_0572, LMOSLCC2482_1986, LMOSLCC2482_0568, LMOSLCC2482_0566, LMOSLCC2482_0564, LMOSLCC2482_0563, LMOSLCC2482_0565, LMOSLCC2482_0567